A KEGG organism pathway
Organism: Azoarcus olearius DQS-4 (Prokaryotes > Bacteria > Betaproteobacteria > Azoarcus)
Genes are placed on KEGG's reference pathway by orthology. The organism may not use every step.

[Reaction sequence 1 (genes listed for only part of it)]
(1) Tetrahydrofolate <=> 5,10-Methylenetetrahydrofolate. 5,10-Methylenetetrahydrofolate + Glycine + H2O <=> Tetrahydrofolate + L-Serine (R00945, EC 2.1.2.1). Catalysed by glycine hydroxymethyltransferase: dqs_2940.
(2) 5,10-Methylenetetrahydrofolate <=> 5,10-Methenyltetrahydrofolate. 5,10-Methylenetetrahydrofolate + NADP+ <=> 5,10-Methenyltetrahydrofolate + NADPH (R01220, EC 1.5.1.5). Catalysed by methylenetetrahydrofolate dehydrogenase (NADP+) / methenyltetrahydrofolate cyclohydrolase: dqs_1499.
(3) 5,10-Methenyltetrahydrofolate <=> 10-Formyltetrahydrofolate. 5,10-Methenyltetrahydrofolate + H2O <=> 10-Formyltetrahydrofolate + H+ (R01655, EC 3.5.4.9). Catalysed by methylenetetrahydrofolate dehydrogenase (NADP+) / methenyltetrahydrofolate cyclohydrolase: dqs_1499.
(4) 10-Formyltetrahydrofolate <=> Tetrahydrofolate. Reaction R00943. No gene is listed for this step.

[Further reactions]
  5-Methyltetrahydrofolate <=> Tetrahydrofolate. 5-Methyltetrahydrofolate + L-Homocysteine <=> Tetrahydrofolate + L-Methionine (R00946, EC 2.1.1.13). Catalysed by 5-methyltetrahydrofolate--homocysteine methyltransferase: dqs_3877.
  Tetrahydrofolate <=> 5,10-Methylenetetrahydrofolate. [Protein]-S8-aminomethyldihydrolipoyllysine + Tetrahydrofolate <=> Dihydrolipoylprotein + 5,10-Methylenetetrahydrofolate + Ammonia (R04125, EC 2.1.2.10). Catalysed by glycine cleavage system T protein (aminomethyltransferase): dqs_1402.
  5,10-Methylenetetrahydrofolate <=> Dihydrofolate. dUMP + 5,10-Methylenetetrahydrofolate <=> Dihydrofolate + dTMP (R02101, EC 2.1.1.45). Catalysed by thymidylate synthase: dqs_3334, dqs_0369.
  Dihydrofolate <=> Tetrahydrofolate. Tetrahydrofolate + NAD+ <=> Dihydrofolate + NADH + H+ (R00936, EC 1.5.1.3). Catalysed by dihydrofolate reductase: dqs_3335.
  Dihydrofolate <=> Tetrahydrofolate. Tetrahydrofolate + NADP+ <=> Dihydrofolate + NADPH + H+ (R00939, EC 1.5.1.3). Catalysed by dihydrofolate reductase: dqs_3335.
  5,10-Methylenetetrahydrofolate => 5-Methyltetrahydrofolate. 5-Methyltetrahydrofolate + NAD+ <=> 5,10-Methylenetetrahydrofolate + NADH + H+ (R07168, EC 1.5.1.54). Catalysed by methylenetetrahydrofolate reductase (NADH): dqs_0654.
  5,10-Methenyltetrahydrofolate => Folinic acid. Folinic acid <=> 5,10-Methenyltetrahydrofolate + H2O (R02300, EC 2.1.2.10). Catalysed by glycine cleavage system T protein (aminomethyltransferase): dqs_1402.
  5,10-Methenyltetrahydrofolate => Tetrahydrofolate. 5'-Phosphoribosylglycinamide + 5,10-Methenyltetrahydrofolate + H2O <=> 5'-Phosphoribosyl-N-formylglycinamide + Tetrahydrofolate (R04326, EC 2.1.2.2). Catalysed by phosphoribosylglycinamide formyltransferase 1: dqs_3256.
  10-Formyltetrahydrofolate => Tetrahydrofolate. 10-Formyltetrahydrofolate + H2O <=> Formate + Tetrahydrofolate (R00944, EC 3.5.1.10). Catalysed by formyltetrahydrofolate deformylase: dqs_3893.
  10-Formyltetrahydrofolate => Tetrahydrofolate. L-Methionyl-tRNA + 10-Formyltetrahydrofolate <=> Tetrahydrofolate + N-Formylmethionyl-tRNA (R03940, EC 2.1.2.9). Catalysed by methionyl-tRNA formyltransferase: dqs_0110.
  10-Formyltetrahydrofolate <=> Tetrahydrofolate. 10-Formyltetrahydrofolate + 5'-Phosphoribosylglycinamide <=> Tetrahydrofolate + 5'-Phosphoribosyl-N-formylglycinamide (R04325, EC 2.1.2.2). Catalysed by phosphoribosylglycinamide formyltransferase 1: dqs_3256.
  10-Formyltetrahydrofolate <=> Tetrahydrofolate. 10-Formyltetrahydrofolate + 1-(5'-Phosphoribosyl)-5-amino-4-imidazolecarboxamide <=> Tetrahydrofolate + 1-(5'-Phosphoribosyl)-5-formamido-4-imidazolecarboxamide (R04560, EC 2.1.2.3). Catalysed by phosphoribosylaminoimidazolecarboxamide formyltransferase / IMP cyclohydrolase: dqs_3034.
  Folate => Tetrahydrofolate. Tetrahydrofolate + 2 NAD+ <=> Folate + 2 NADH + 2 H+ (R00937, EC 1.5.1.3). Catalysed by dihydrofolate reductase: dqs_3335.
  Folate => Tetrahydrofolate. Tetrahydrofolate + 2 NADP+ <=> Folate + 2 NADPH + 2 H+ (R00940, EC 1.5.1.3). Catalysed by dihydrofolate reductase: dqs_3335.
  Folate <=> Dihydrofolate. Dihydrofolate + NAD+ <=> Folate + NADH + H+ (R02235, EC 1.5.1.3). Catalysed by dihydrofolate reductase: dqs_3335.
  Folate <=> Dihydrofolate. Dihydrofolate + NADP+ <=> Folate + NADPH + H+ (R02236, EC 1.5.1.3). Catalysed by dihydrofolate reductase: dqs_3335.

Name of this pathway: One carbon pool by folate - Azoarcus olearius DQS-4
KEGG pathway aoa00670
Class: Metabolism > Metabolism of cofactors and vitamins

[Modules complete in this genome]
  Tetrahydrofolate biosynthesis, GTP => THF (M00126)
  Glycine cleavage system (M00621)
